Sulfur cycle - Rhizoctonia solani
KEGG pathway rsx01320
Organism: Rhizoctonia solani (Eukaryotes > Fungi > Basidiomycetes > Agaricomycetes)
The steps and any description are KEGG's general ones. This genome's genes are matched to them by orthology.
Only part of this genome's gene assignments is listed here.
Class: Pathway map

Sulfur is one of the six most common chemical elements CHNOPS that constitute living organisms. This map shows a biogeochemical cycle of sulfur compounds and how different microorganisms are responsible for chemical transformations under different environments including atmospheric, hydrospheric and lithospheric environments. Details of chemical reactions and responsible enzymes are shown in map00920 for Sulfur metabolism. Here chemical transformations are represented by KEGG modules, including sulfur reduction from elemental sulfur to hydrogen sulfide by sulfur-reducing bacteria and archaea, sulfide oxidation from hydrogen sulfide to elemental sulfur by sulfur-oxidizing phototrophs, sulfur oxidataion from thiosulfate to sulfate by sulfur-oxidizing chemotrophs, dissimilatory sulfate reduction by sulfate-reducing bacteria and archaea, and assimilatory sulfate reduction by both prokaryotes and eukaryotes excluding animals.

## Assimilatory sulfate reduction, sulfate => H2S (module M00176, complete in this genome)
1. Sulfate => Adenylyl sulfate. ATP + Sulfate <=> Diphosphate + Adenylyl sulfate (R00529, EC 2.7.7.4). Catalysed by sulfate adenylyltransferase: RhiXN_06428.
2. Adenylyl sulfate => 3'-Phosphoadenylyl sulfate. ATP + Adenylyl sulfate <=> ADP + 3'-Phosphoadenylyl sulfate (R00509, EC 2.7.1.25). Catalysed by adenylylsulfate kinase: RhiXN_06833.
3. 3'-Phosphoadenylyl sulfate => Sulfite. Thioredoxin + 3'-Phosphoadenylyl sulfate <=> Thioredoxin disulfide + Sulfite + Adenosine 3',5'-bisphosphate (R02021, EC 1.8.4.8). Catalysed by phosphoadenosine phosphosulfate reductase: RhiXN_03796.
4. Sulfite => Hydrogen sulfide. Hydrogen sulfide + 3 NADP+ + 3 H2O <=> Sulfite + 3 NADPH + 3 H+ (R00858, EC 1.8.1.2). Catalysed by sulfite reductase (NADPH) flavoprotein alpha-component: RhiXN_00982; sulfite reductase (NADPH) hemoprotein beta-component: RhiXN_05070.

## Further reactions
- Hydrogen sulfide => L-Cysteine. O-Acetyl-L-serine + Hydrogen sulfide <=> L-Cysteine + Acetate (R00897, EC 2.5.1.47). Catalysed by cysteine synthase: RhiXN_06359, RhiXN_06731; O-acetylhomoserine/O-acetylserine sulfhydrylase: RhiXN_07688, RhiXN_07689.

## Modules complete in this genome
- Assimilatory sulfate reduction, sulfate => H2S (M00176)
